One subsystem of iRH830_sap.smbl (St659/SodalisFBAEvolution), a genome-scale metabolic model of an organism or community that the file does not name: 21 reactions.
The model file names no subsystems; reactions are grouped by the subsystem or pathway that their identifiers have in BiGG, VMH, KEGG or MetaCyc, so a group may be only a fragment of its pathway.

reaction | equation | compartment | EC | gene rule | PMID
Acetyl-CoA carboxylase | Acetyl-CoA + ATP C10H12N5O13P3 + Bicarbonate ⇌ ADP C10H12N5O10P2 + H+ + Malonyl CoA C24H33N7O19P3S + Phosphate | cytosol | 6.4.1.2 | - | -
Malonyl-CoA-ACP transacylase | Acyl carrier protein + Malonyl CoA C24H33N7O19P3S ⇌ CoA + Malonyl-[acyl-carrier protein] | cytosol | 2.3.1.-, 2.3.1.0, 2.3.1.39 | - | -
Fatty acid biosynthesis (n-C12:0) | Acetoacetyl-ACP + 14 H+ + 4 Malonyl-[acyl-carrier protein] + 10 NADPH → 4 Acyl carrier protein + 4 CO2 + Dodecanoyl-ACP (n-C12:0ACP) + 5 H2O + 10 NADP+ | cytosol | - | - | -
Acetyl-CoA ACP transacylase | Acyl carrier protein + Acetyl-CoA ⇌ Acetyl-ACP + CoA | cytosol | 2.3.1.-, 2.3.1.179, 2.3.1.180 | - | -
Beta-ketoacyl-ACP synthase | Acetyl-ACP + H+ + Malonyl-[acyl-carrier protein] → Acyl carrier protein + Acetoacetyl-ACP + CO2 | cytosol | 2.3.1.-, 2.3.1.179, 2.3.1.180 | - | -
Fatty acid biosynthesis (n-C14:0) | Acetoacetyl-ACP + 17 H+ + 5 Malonyl-[acyl-carrier protein] + 12 NADPH → 5 Acyl carrier protein + 5 CO2 + 6 H2O + Myristoyl-ACP (n-C14:0ACP) + 12 NADP+ | cytosol | - | - | -
Phosphatidic acid synthase (Ecoli) | Glycerol 3-phosphate + 0.14 Cis-hexadec-9-enoyl-[acyl-carrier protein] (n-C16:1) + 0.04 Myristoyl-ACP (n-C14:0ACP) + Cis-octadec-11-enoyl-[acyl-carrier protein] (n-C18:1) + 0.72 Palmitoyl-ACP (n-C16:0ACP) + 0.1 Cis-tetradec-7-enoyl-[acyl-carrier protein] (n-C14:1) → 2 Acyl carrier protein + 0.02 Phosphatidate (E.coli) | cytosol | - | - | -
CDP-Diacylglycerol synthetase (Ecoli) | CTP C9H12N3O14P3 + H+ + 0.02 Phosphatidate (E.coli) ⇌ 0.02 CDPdiacylglycerol (E coli) + Diphosphate | cytosol | - | - | -
Phosphatidylglycerol synthase (Ecoli) | 0.02 CDPdiacylglycerol (E coli) + Glycerol 3-phosphate ⇌ CMP C9H12N3O8P + H+ + 0.02 Phosphatidylglycerophosphate (Ecoli) | cytosol | - | - | -
Phosphatidylserine syntase (Ecoli) | 0.02 CDPdiacylglycerol (E coli) + L-Serine ⇌ CMP C9H12N3O8P + H+ + 0.02 Phosphatidylserine (Ecoli) | cytosol | - | - | -
Phosphatidylserine decarboxylase (Ecoli) | H+ + 0.02 Phosphatidylserine (Ecoli) → CO2 + 0.02 Phosphatidylethanolamine (ecoli) | cytosol | 4.1.1.65 | - | -
Phosphatidylglycerol phosphate phosphatase (Ecoli) | H2O + 0.02 Phosphatidylglycerophosphate (Ecoli) ⇌ 0.02 Phosphatidylglycerol (Ecoli) + Phosphate | cytosol | 3.1.3.27 | - | -
Cardiolipin Synthase (E.coli) | 0.04 Phosphatidylglycerol (Ecoli) ⇌ 0.02 Cardiolipin (Ecoli) + Glycerol | cytosol | - | - | -
Fatty acid biosynthesis (n-C14:1) | Acetoacetyl-ACP + 16 H+ + 5 Malonyl-[acyl-carrier protein] + 11 NADPH → 5 Acyl carrier protein + 5 CO2 + 6 H2O + 11 NADP+ + Cis-tetradec-7-enoyl-[acyl-carrier protein] (n-C14:1) | cytosol | - | - | -
Fatty acid biosynthesis (n-C16:0) | Acetoacetyl-ACP + 20 H+ + 6 Malonyl-[acyl-carrier protein] + 14 NADPH → 6 Acyl carrier protein + 6 CO2 + 7 H2O + 14 NADP+ + Palmitoyl-ACP (n-C16:0ACP) | cytosol | - | - | -
Fatty acid biosynthesis (n-C16:1) | Acetoacetyl-ACP + 19 H+ + 6 Malonyl-[acyl-carrier protein] + 13 NADPH → 6 Acyl carrier protein + 6 CO2 + 7 H2O + Cis-hexadec-9-enoyl-[acyl-carrier protein] (n-C16:1) + 13 NADP+ | cytosol | - | - | -
Fatty acid biosynthesis (n-C18:1) | Acetoacetyl-ACP + 22 H+ + 7 Malonyl-[acyl-carrier protein] + 15 NADPH → 7 Acyl carrier protein + 7 CO2 + 8 H2O + 15 NADP+ + Cis-octadec-11-enoyl-[acyl-carrier protein] (n-C18:1) | cytosol | - | - | -
3-hydroxy-myristoyl-ACP synthesis | Dodecanoyl-ACP (n-C12:0ACP) + 2 H+ + Malonyl-[acyl-carrier protein] + NADPH → (R)-3-Hydroxytetradecanoyl-[acyl-carrier protein] + Acyl carrier protein + CO2 + NADP+ | cytosol | - | - | -
Beta-ketoacyl-ACP synthase (2) | Acetyl-CoA + H+ + Malonyl-[acyl-carrier protein] → Acetoacetyl-ACP + CO2 + CoA | cytosol | 2.3.1.180 | - | -
Malonyl-ACP decarboxylase | H+ + Malonyl-[acyl-carrier protein] → Acetyl-ACP + CO2 | cytosol | 2.3.1, 4.1.1.87 | - | -
CDP-Diacylglycerol pyrophostatase (Ecoli) | 0.02 cdpdag1 + H2O → CMP C9H12N3O8P + 2 H+ + 0.02 Phosphatidate (E.coli) | cytosol | - | - | -

Subsystem: Membrane Lipid Metabolism